Pathway: Teichoic acid biosynthesis - Geobacter sp. M18
KEGG pathway geb00552
Organism: Geobacter sp. M18 (Prokaryotes > Bacteria > Thermodesulfobacteriota > Geobacter)
Genes are placed on KEGG's reference pathway by orthology. The organism may not use every step.
Class: Metabolism > Glycan biosynthesis and metabolism

Teichoic acids (TAs) are a class of cell surface glycopolymers found in the cell wall of Gram-positive bacteria. They are anionic polymers consisting of glycerol phosphate (GroP) or ribitol phosphate (RboP) repeat units linked by phosphodiester bonds. There are two types of teichoic acids: wall teichoic acid (WTA), which is attached to peptidoglycan by a disaccharide linkage unit, and lipoteichoic acid (LTA), which is attached to the plasma membrane by the Glc-DAG anchor. The repat units of both WTA and LTA may further be modified by glycosyl residues and/or D-alanine esters, generating structural variations.

Reactions
  di-trans,poly-cis-Undecaprenyl diphosphate => di-trans,poly-cis-Undecaprenyl phosphate. di-trans,poly-cis-Undecaprenyl diphosphate + H2O <=> di-trans,poly-cis-Undecaprenyl phosphate + Orthophosphate (R05627, EC 3.6.1.27). Catalysed by undecaprenyl-diphosphatase: GM18_2462.
  UDP-N-acetyl-D-glucosamine + di-trans,poly-cis-Undecaprenyl phosphate => N-Acetyl-alpha-D-glucosaminyl-diphospho-ditrans,octacis-undecaprenol. UDP-N-acetyl-D-glucosamine + di-trans,poly-cis-Undecaprenyl phosphate <=> N-Acetyl-alpha-D-glucosaminyl-diphospho-ditrans,octacis-undecaprenol + UMP (R12859, EC 2.7.8.33). Catalysed by UDP-GlcNAc:undecaprenyl-phosphate/decaprenyl-phosphate GlcNAc-1-phosphate transferase: GM18_1589.
  N-Acetyl-alpha-D-glucosaminyl-diphospho-ditrans,octacis-undecaprenol + UDP-N-acetyl-D-mannosamine => N-Acetyl-beta-D-mannosaminyl-(1->4)-N-acetyl-alpha-D-glucosaminyl-diphospho-ditrans,octacis-undecaprenol. UDP-N-acetyl-D-mannosamine + N-Acetyl-alpha-D-glucosaminyl-diphospho-ditrans,octacis-undecaprenol <=> N-Acetyl-beta-D-mannosaminyl-(1->4)-N-acetyl-alpha-D-glucosaminyl-diphospho-ditrans,octacis-undecaprenol + UDP (R06129, EC 2.4.1.187). Catalysed by N-acetylglucosaminyldiphosphoundecaprenol N-acetyl-beta-D-mannosaminyltransferase: GM18_1587.

Compounds on the reference map, across all species
UDP-N-acetyl-alpha-D-glucosamine; Choline; D-Alanine; CDP-choline; Phosphatidylglycerol; CDP-glycerol; Choline phosphate; 1,2-Diacyl-sn-glycerol; CDP-ribitol; di-trans,poly-cis-Undecaprenyl diphosphate; UDP-2-acetamido-4-dehydro-2,6-dideoxyglucose; di-trans,poly-cis-Undecaprenyl phosphate; N-Acetyl-beta-D-mannosaminyl-(1->4)-N-acetyl-alpha-D-glucosaminyl-diphospho-ditrans,octacis-undecaprenol; UDP-D-glucose; UDP-D-galactose; UDP-N-acetyl-D-glucosamine; UDP-N-acetyl-D-galactosamine; UDP-N-acetyl-D-mannosamine; beta-GlcNAc-P-undecaprenol; N-Acetyl-alpha-D-glucosaminyl-diphospho-ditrans,octacis-undecaprenol; 4-O-[(2R)-1-Glycerophospho]-N-acetyl-beta-D-mannosaminyl-(1->4)-N-acetyl-alpha-D-glucosaminyl-diphospho-ditrans,octacis-undecaprenol; PolyGroP-WTA; alpha-Glycosylated WTA; Und-PP-GlcNAc-ManNAc-GroP-RboP; PolyRboP-WTA; beta-Glycosylated WTA; (Ala)1 (Glc)1 (GlcNAc)1 (Gro)1 (ManNAc)1 (Rib-ol)2 (*)1 (P)3 (PP-Und)1; (GlcNAc)1 (Gro)2 (ManNAc)1 (P)2 (PP-Und)1; (GlcNAc)1 (Gro)2 (ManNAc)1 (Rib-ol)1 (*)1 (P)3 (PP-Und)1; alpha-O-GlcNAcylated WTA; (Ala)1 (GlcNAc)2 (Gro)2 (ManNAc)1 (Rib-ol)1 (*)1 (P)3 (PP-Und)1; beta-O-GlcNAcylated WTA; (Ala)1 (GlcNAc)2 (Gro)2 (ManNAc)1 (Rib-ol)1 (*)1 (P)3 (PP-Und)1; (GlcNAc)2 (Gro)2 (ManNAc)1 (Rib-ol)1 (*)1 (P)3 (PP-Und)1; (Ala)1 (GlcNAc)2 (Gro)2 (ManNAc)1 (Rib-ol)1 (*)1 (P)3 (PP-Und)1; (Ala)1 (Glc)1 (GlcNAc)1 (Gro)2 (ManNAc)1 (*)1 (P)2 (PP-Und)1; beta-Glc-DAG; Glc2-DAG; GroP-Glc2DAG; Polyglycerolphosphate lipoteichoic acid; (DAG)1 (Glc)2 (GlcNAc)1 (Gro)2 (*)1 (P)2; (Ala)1 (DAG)1 (Glc)2 (GlcNAc)1 (Gro)2 (*)1 (P)2; alpha-Glc-DAG; GalGlc-DAG; GroP-Gal-Glc-DAG; Polyglycerolphosphate lipoteichoic acid; Und-P-Gal; (DAG)1 (Gal)2 (Glc)1 (Gro)2 (*)1 (P)2; (Ala)1 (DAG)1 (Gal)2 (Glc)1 (Gro)2 (*)1 (P)2; UDP-AATGal; (FucNAc4N)1 (PP-Und)1; (FucNAc4N)1 (Glc)1 (PP-Und)1; (FucNAc4N)1 (Glc)1 (Rib-ol)1 (P)1 (PP-Und)1; (FucNAc4N)1 (GalNAc)1 (Glc)1 (Rib-ol)1 (P)1 (PP-Und)1; (FucNAc4N)1 (GalNAc)2 (Glc)1 (Rib-ol)1 (P)1 (PP-Und)1; (Cho)1 (FucNAc4N)1 (GalNAc)2 (Glc)1 (Rib-ol)1 (P)2 (PP-Und)1; (Cho)2 (FucNAc4N)1 (GalNAc)2 (Glc)1 (Rib-ol)1 (P)3 (PP-Und)1; (Cho)4 (FucNAc4N)2 (GalNAc)4 (Glc)2 (Rib-ol)2 (*)1 (P)6 (PP-Und)1; (Cho)4 (DAG)1 (FucNAc4N)2 (GalNAc)4 (Glc)3 (Rib-ol)2 (*)1 (P)6

Related pathways
  Glycerolipid metabolism; Terpenoid backbone biosynthesis
